A KEGG organism pathway
Organism: Bifidobacterium catenulatum subsp. puerorum PV20-2 (Prokaryotes > Bacteria > Actinomycetota > Bifidobacterium)
The steps and any description are KEGG's general ones. This genome's genes are matched to them by orthology.
Only part of this genome's gene assignments is listed here.

[Reactions]
  Acetyl phosphate <=> Acetate. ATP + Acetate <=> ADP + Acetyl phosphate (R00315, EC 2.7.2.1). Catalysed by acetate kinase: AH68_04165.

Name of this pathway: Taurine and hypotaurine metabolism - Bifidobacterium catenulatum subsp. puerorum PV20-2
KEGG pathway bka00430
Class: Metabolism > Metabolism of other amino acids

[Modules complete in this genome]
  Phosphate acetyltransferase-acetate kinase pathway, acetyl-CoA => acetate (M00579)
